One subsystem of Akkermansia muciniphila ATCC BAA 835 (maitevs/proyecto_redes), a genome-scale metabolic model of Akkermansia muciniphila: 106 reactions and 10 genes.
The model file names no subsystems; reactions are grouped by the subsystem or pathway that their identifiers have in BiGG, VMH, KEGG or MetaCyc, so a group may be only a fragment of its pathway.

- 14-methyl-hexa-decanoyl-ACP + CoA <=> Acyl carrier protein + Fa12coa,Anteiso-C17:0 CoA Anteisoheptadecanoyl-CoA in the cytosol. 14-methyl-hexa-decanoyl-ACP[acyl-carrier-protein] transferase, encoded by 349741_23_peg_1783.
- (R)2-methylbutyrylCoA + Acyl carrier protein <=> 2-methylbutanoyl-ACP,2-methylbutyryl-ACP + CoA in the cytosol. 2-methylbutanoyl-CoA[acyl-carrier-protein] transferase, encoded by 349741_23_peg_1783.
- 12-methyl-tetra-decanoyl-ACP + CoA <=> Acyl carrier protein + Fa4coa,Anteiso-C15:0 CoA Anteisopentadecanoyl-CoA in the cytosol. 12-methyl-tetra-decanoyl-ACP[acyl-carrier-protein] transferase, encoded by 349741_23_peg_1783.
- Acyl carrier protein + Isobutylyrl-CoA <=> 2-methylpropionyl-ACP,isobutyryl-ACP + CoA in the cytosol. 2-methylpropionyl-CoA[acyl-carrier-protein] transferase, encoded by 349741_23_peg_1783.
- 14-methyl-pentadecanoyl-ACP + CoA <=> Acyl carrier protein + Fa6coa,Iso-C16:0 CoA Isohexadecanoyl-CoA in the cytosol. 14-methyl-pentadecanoyl-ACP[acyl-carrier-protein] transferase, encoded by 349741_23_peg_1783.
- 15-methyl-hexa-decanoyl-ACP + CoA <=> Acyl carrier protein + Fa11coa, Iso-C17:0 CoA Isoheptadecanoyl-CoA in the cytosol. 15-methyl-hexa-decanoyl-ACP[acyl-carrier-protein] transferase, encoded by 349741_23_peg_1783.
- 13-methyl-tetra-decanoyl-ACP + CoA <=> Acyl carrier protein + Fa3coa,Iso-C15:0 CoA Isopentadecanoyl-CoA in the cytosol. 13-methyl-tetra-decanoyl-ACP[acyl-carrier-protein] transferase, encoded by 349741_23_peg_1783.
- 12-methyl-tridecanoyl-ACP + CoA <=> Acyl carrier protein + Fa1coa,Iso-C14:0 CoA Isotetradecanoyl-CoA in the cytosol. 12-methyl-tridecanoyl-ACP[acyl-carrier-protein] transferase, encoded by 349741_23_peg_1783.
- Acyl carrier protein + Isovaleryl-CoA <=> 3-methylbutanoyl-ACP,isovaleryl-ACP + CoA in the cytosol. 3-methylbutanoyl-CoA[acyl-carrier-protein] transferase, encoded by 349741_23_peg_1783.
- CoA + Palmitoyl-ACP (n-C16:0ACP) <=> Acyl carrier protein + Palmityl-CoA in the cytosol. Hexadecanoyl-ACP[acyl-carrier-protein] transferase, encoded by 349741_23_peg_1783.
- CoA + Octadecanoyl-ACP (n-C18:0ACP) <=> Acyl carrier protein + Stearoyl-CoA (n-C18:0CoA) in the cytosol. Stearyl-ACP[acyl-carrier-protein] transferase, encoded by 349741_23_peg_1783.
- CoA + Myristoyl-ACP (n-C14:0ACP) <=> Acyl carrier protein + Tetradecanoyl-CoA (n-C14:0CoA) in the cytosol. Tetradecanoyl-ACP[acyl-carrier-protein] transferase, encoded by 349741_23_peg_1783.
- 1-tetradecanoyl-sn-glycerol 3-phosphate + Tetradecanoyl-CoA (n-C14:0CoA) => CoA + 1,2-ditetradecanoyl-sn-glycerol 3-phosphate in the cytosol. Myristoyl-1-acylglycerol-3-phosphate O-acyltransferase, encoded by 349741_23_peg_694.
- CTP + H+ + 1,2-ditetradecanoyl-sn-glycerol 3-phosphate => CDP-1,2-ditetradecanoylglycerol + Diphosphate in the cytosol. CDP-diacylglycerol synthetase (n-C14:0) (EC 2.7.7.41), encoded by 349741_23_peg_1936.
- CDP-1,2-ditetradecanoylglycerol + Glycerol 3-phosphate => CMP + H+ + Phosphatidylglycerophosphate (ditetradecanoyl, n-C14:0) in the cytosol. Phosphatidylglycerol synthase (n-C14:0), encoded by 349741_23_peg_16.
- CDP-1,2-ditetradecanoylglycerol + L-serine => CMP + H+ + Phosphatidylserine (ditetradecanoyl, n-C14:0) in the cytosol. Phosphatidylserine syntase (n-C14:0), encoded by 349741_23_peg_1622.
- H+ + Phosphatidylserine (ditetradecanoyl, n-C14:0) => CO2 + Phosphatidylethanolamine (ditetradecanoyl, n-C14:0) in the cytosol. Phosphatidylserine decarboxylase (n-C14:0), encoded by 349741_23_peg_1958.
- 1-octadecanoyl-sn-glycerol 3-phosphate + Stearoyl-CoA (n-C18:0CoA) => CoA + 1,2-dioctadecanoyl-sn-glycerol 3-phosphate in the cytosol. Stearoyl-1-acylglycerol-3-phosphate O-acyltransferase, encoded by 349741_23_peg_694.
- CTP + H+ + 1,2-dioctadecanoyl-sn-glycerol 3-phosphate => CDP-1,2-dioctadecanoylglycerol + Diphosphate in the cytosol. CDP-diacylglycerol synthetase (n-C18:0) (EC 2.7.7.41), encoded by 349741_23_peg_1936.
- CDP-1,2-dioctadecanoylglycerol + Glycerol 3-phosphate => CMP + H+ + Phosphatidylglycerophosphate (dioctadecanoyl, n-C18:0) in the cytosol. Phosphatidylglycerol synthase (n-C18:0) (EC 2.7.8.5), encoded by 349741_23_peg_16.
- H2O + Phosphatidylglycerophosphate (dioctadecanoyl, n-C18:0) => Phosphatidylglycerol (dioctadecanoyl, n-C18:0) + phosphate in the cytosol. Phosphatidylglycerol phosphate phosphatase (n-C18:0) (EC 3.1.3.27), no gene assigned.
- 2 Phosphatidylglycerol (dioctadecanoyl, n-C18:0) <=> Cardiolipin (tetraoctadecanoyl, n-C18:0) + Glycerol in the cytosol. Stearoyl-cardiolipin synthase, encoded by 349741_23_peg_2408.
- 2 Phosphatidylglycerol (ditetradecanoyl, n-C14:0) <=> Cardiolipin (tetratetradecanoyl, n-C14:0) + Glycerol in the cytosol. Myristoyl-cardiolipin synthase, encoded by 349741_23_peg_2408.
- 2 Phosphatidylglycerol (dihexadecanoyl, n-C16:0) <=> Cardiolipin (tetrahexadecanoyl, n-C16:0) + Glycerol in the cytosol. Palmitoyl-cardiolipin synthase, encoded by 349741_23_peg_2408.
- 2 Phosphatidylglycerol (12-methyl-tetradecanoyl, anteiso-C15) <=> Cardiolipin (12-methyl-tetradecanoyl, anteiso-C15) + Glycerol in the cytosol. Anteisopentadecanoyl-cardiolipin synthase, encoded by 349741_23_peg_2408.
- 2 Phosphatidylglycerol (14-methyl-hexadecanoyl, anteiso-C17) <=> Cardiolipin (14-methyl-hexadecanoyl, anteiso-C17) + Glycerol in the cytosol. Anteisoheptadecanoyl-cardiolipin synthase, encoded by 349741_23_peg_2408.
- 2 Phosphatidylglycerol (12-methyltridecanoyl, iso-C14) <=> Cardiolipin (12-methyl-tridecanoyl, iso-C14) + Glycerol in the cytosol. Isotetradecanoyl-cardiolipin synthase, encoded by 349741_23_peg_2408.
- 2 Phosphatidylglycerol (13-methyltetradecanoyl, iso-C15) <=> Cardiolipin (13-methyl-tetradecanoyl, iso-C15) + Glycerol in the cytosol. Isopentadecanoyl-cardiolipin synthase, encoded by 349741_23_peg_2408.
- 2 Phosphatidylglycerol (14-methylpentadecanoyl, iso-C16) <=> Cardiolipin (14-methyl-pentadecanoyl, iso-C16) + Glycerol in the cytosol. Isohexadecanoyl-cardiolipin synthase, encoded by 349741_23_peg_2408.
- 2 Phosphatidylglycerol (15-methyl-hexadecanoyl, iso-C17) <=> Cardiolipin (15-methyl-hexadecanoyl, iso-C17) + Glycerol in the cytosol. Isoheptadecanoyl-cardiolipin synthase, encoded by 349741_23_peg_2408.
- CDP-1,2-dioctadecanoylglycerol + L-serine => CMP + H+ + Phosphatidylserine (dioctadecanoyl, n-C18:0) in the cytosol. Phosphatidylserine syntase (n-C18:0) (EC 2.7.8.8), encoded by 349741_23_peg_1622.
- H+ + Phosphatidylserine (dioctadecanoyl, n-C18:0) => CO2 + Phosphatidylethanolamine (dioctadecanoyl, n-C18:0) in the cytosol. Phosphatidylserine decarboxylase (n-C18:0) (EC 4.1.1.65), encoded by 349741_23_peg_1958.
- 1-hexadecanoyl-sn-glycerol 3-phosphate + Palmityl-CoA => CoA + Phosphatidate-Bile-Pc-Pool in the cytosol. Palmitoyl-1-acylglycerol-3-phosphate O-acyltransferase, encoded by 349741_23_peg_694.
- CTP + H+ + Phosphatidate-Bile-Pc-Pool => CDP-1,2-dihexadecanoylglycerol + Diphosphate in the cytosol. CDP-diacylglycerol synthetase (n-C16:0) (EC 2.7.7.41), encoded by 349741_23_peg_1936.
- CDP-1,2-dihexadecanoylglycerol + Glycerol 3-phosphate => CMP + H+ + Phosphatidylglycerophosphate (dihexadecanoyl, n-C16:0) in the cytosol. Phosphatidylglycerol synthase (n-C16:0) (EC 2.7.8.5), encoded by 349741_23_peg_16.
- CDP-1,2-dihexadecanoylglycerol + L-serine => CMP + H+ + Phosphatidylserine (dihexadecanoyl, n-C16:0) in the cytosol. Phosphatidylserine syntase (n-C16:0) (EC 2.7.8.8), encoded by 349741_23_peg_1622.
- H+ + Phosphatidylserine (dihexadecanoyl, n-C16:0) => CO2 + 1,2-Dihexadecanoyl-sn-glycerol 3-phosphatydiletanolamine in the cytosol. Phosphatidylserine decarboxylase (n-C16:0) (EC 4.1.1.65), encoded by 349741_23_peg_1958.
- 1-isotetradecanoyl-sn-glycerol 3-phosphate (12-methyl-tridecanoyl, iso-C14) + Fa1coa,Iso-C14:0 CoA Isotetradecanoyl-CoA => CoA + H+ + 1,2-diisotetradecanoyl-sn-glycerol 3-phosphate (12-methyl-tridecanoyl, iso-C14) in the cytosol. Isotetradecanoyl-1-acylglycerol-3-phosphate O-acyltransferase, encoded by 349741_23_peg_694.
- CTP + H+ + 1,2-diisotetradecanoyl-sn-glycerol 3-phosphate (12-methyl-tridecanoyl, iso-C14) => CDP-1,2-diisotetradecanoylglycerol (12-methyl-tridecanoyl, iso-C14) + Diphosphate in the cytosol. Isotetradecanoyl-phosphatidate cytidylyltransferase, encoded by 349741_23_peg_1936.
- CDP-1,2-diisotetradecanoylglycerol (12-methyl-tridecanoyl, iso-C14) + Glycerol 3-phosphate => CMP + H+ + Phosphatidylglycerophosphate (12-methyltridecanoyl, iso-C14) in the cytosol. Isotetradecanoyl-CDPdiacylglycerolsn-glycerol-3-phosphate 3-phosphatidyltransferase, encoded by 349741_23_peg_16.
- CDP-1,2-diisotetradecanoylglycerol (12-methyl-tridecanoyl, iso-C14) + L-serine => CMP + H+ + Phosphatidylserine (12-methyl-tridecanoyl, iso-C14) in the cytosol. Isotetradecanoyl-CDPdiacylglycerol-serine O-phosphatidyltransferase, encoded by 349741_23_peg_1622.
- H+ + Phosphatidylserine (12-methyl-tridecanoyl, iso-C14) => CO2 + Phosphatidylethanolamine (12-methyl-tridecanoyl, iso-C14) in the cytosol. Isotetradecanoyl-phosphatidylserine decarboxylase, encoded by 349741_23_peg_1958.
- Glycerol 3-phosphate + H+ + Fa1coa,Iso-C14:0 CoA Isotetradecanoyl-CoA => 1-isotetradecanoyl-sn-glycerol 3-phosphate (12-methyl-tridecanoyl, iso-C14) + CoA in the cytosol. Isotetradecanoyl-glycerol-3-phosphate O-acyltransferase, encoded by 349741_23_peg_939 and 349741_23_peg_315.
- 1-isopentadecanoyl-sn-glycerol 3-phosphate (13-methyl-tetradecanoyl, iso-C15) + Fa3coa,Iso-C15:0 CoA Isopentadecanoyl-CoA => CoA + H+ + 1,2-diisopentadecanoyl-sn-glycerol 3-phosphate (13-methyl-tetradecanoyl, iso-C15) in the cytosol. Isopentadecanoyl-1-acylglycerol-3-phosphate O-acyltransferase, encoded by 349741_23_peg_694.
- CTP + H+ + 1,2-diisopentadecanoyl-sn-glycerol 3-phosphate (13-methyl-tetradecanoyl, iso-C15) => CDP-1,2-diisopentadecanoylglycerol (13-methyl-tetradecanoyl, iso-C15) + Diphosphate in the cytosol. Isopentadecanoyl-phosphatidate cytidylyltransferase, encoded by 349741_23_peg_1936.
- CDP-1,2-diisopentadecanoylglycerol (13-methyl-tetradecanoyl, iso-C15) + Glycerol 3-phosphate => CMP + H+ + Phosphatidylglycerophosphate (13-methyltetradecanoyl, iso-C15) in the cytosol. Isopentadecanoyl-CDPdiacylglycerolsn-glycerol-3-phosphate 3-phosphatidyltransferase, encoded by 349741_23_peg_16.
- CDP-1,2-diisopentadecanoylglycerol (13-methyl-tetradecanoyl, iso-C15) + L-serine => CMP + H+ + Phosphatidylserine (13-methyl-tetradecanoyl, iso-C15) in the cytosol. Isopentadecanoyl-CDPdiacylglycerol-serine O-phosphatidyltransferase, encoded by 349741_23_peg_1622.
- H+ + Phosphatidylserine (13-methyl-tetradecanoyl, iso-C15) => CO2 + Phosphatidylethanolamine (13-methyl-tetradecanoyl, iso-C15) in the cytosol. Isopentadecanoyl-phosphatidylserine decarboxylase, encoded by 349741_23_peg_1958.
- Glycerol 3-phosphate + H+ + Fa3coa,Iso-C15:0 CoA Isopentadecanoyl-CoA => 1-isopentadecanoyl-sn-glycerol 3-phosphate (13-methyl-tetradecanoyl, iso-C15) + CoA in the cytosol. Isopentadecanoyl-glycerol-3-phosphate O-acyltransferase, encoded by 349741_23_peg_939 and 349741_23_peg_315.
- 1-isoheptadecanoyl-sn-glycerol 3-phosphate (15-methyl-hexadecanoyl, iso-C17) + Fa11coa, Iso-C17:0 CoA Isoheptadecanoyl-CoA => CoA + 1,2-diisoheptadecanoyl-sn-glycerol 3-phosphate (15-methyl-hexadecanoyl, iso-C17) in the cytosol. Isoheptadecanoyl-1-acylglycerol-3-phosphate O-acyltransferase, encoded by 349741_23_peg_694.
- CTP + H+ + 1,2-diisoheptadecanoyl-sn-glycerol 3-phosphate (15-methyl-hexadecanoyl, iso-C17) => CDP-1,2-diisoheptadecanoylglycerol (15-methyl-hexadecanoyl, iso-C17) + Diphosphate in the cytosol. Isoheptadecanoyl-phosphatidate cytidylyltransferase, encoded by 349741_23_peg_1936.
- CDP-1,2-diisoheptadecanoylglycerol (15-methyl-hexadecanoyl, iso-C17) + Glycerol 3-phosphate => CMP + H+ + Phosphatidylglycerophosphate (15-methyl-hexadecanoyl, iso-C17) in the cytosol. Isoheptadecanoyl-CDPdiacylglycerolsn-glycerol-3-phosphate 3-phosphatidyltransferase, encoded by 349741_23_peg_16.
- H2O + Phosphatidylglycerophosphate (15-methyl-hexadecanoyl, iso-C17) => Phosphatidylglycerol (15-methyl-hexadecanoyl, iso-C17) + phosphate in the cytosol. Isoheptadecanoyl-Phosphatidylglycerophosphate phosphohydrolase, no gene assigned.
- CDP-1,2-diisoheptadecanoylglycerol (15-methyl-hexadecanoyl, iso-C17) + L-serine => CMP + H+ + Phosphatidylserine (15-methyl-hexadecanoyl, iso-C17) in the cytosol. Isoheptadecanoyl-CDPdiacylglycerol-serine O-phosphatidyltransferase, encoded by 349741_23_peg_1622.
- H+ + Phosphatidylserine (15-methyl-hexadecanoyl, iso-C17) => CO2 + Phosphatidylethanolamine (15-methyl-hexadecanoyl, iso-C17) in the cytosol. Isoheptadecanoyl-phosphatidylserine decarboxylase, encoded by 349741_23_peg_1958.
- Glycerol 3-phosphate + Fa11coa, Iso-C17:0 CoA Isoheptadecanoyl-CoA => 1-isoheptadecanoyl-sn-glycerol 3-phosphate (15-methyl-hexadecanoyl, iso-C17) + CoA in the cytosol. Isoheptadecanoyl-glycerol-3-phosphate O-acyltransferase, encoded by 349741_23_peg_939 and 349741_23_peg_315.
- 1-isohexadecanoyl-sn-glycerol 3-phosphate (14-methyl-pentadecanoyl, iso-C16) + Fa6coa,Iso-C16:0 CoA Isohexadecanoyl-CoA => CoA + H+ + 1,2-diisohexadecanoyl-sn-glycerol 3-phosphate (14-methyl-pentadecanoyl, iso-C16) in the cytosol. Isohexadecanoyl-1-acylglycerol-3-phosphate O-acyltransferase, encoded by 349741_23_peg_694.
- CTP + H+ + 1,2-diisohexadecanoyl-sn-glycerol 3-phosphate (14-methyl-pentadecanoyl, iso-C16) => CDP-1,2-diisohexadecanoylglycerol (14-methyl-pentadecanoyl, iso-C16) + Diphosphate in the cytosol. Isohexadecanoyl-phosphatidate cytidylyltransferase, encoded by 349741_23_peg_1936.
- CDP-1,2-diisohexadecanoylglycerol (14-methyl-pentadecanoyl, iso-C16) + Glycerol 3-phosphate => CMP + H+ + Phosphatidylglycerophosphate (14-methylpentadecanoyl, iso-C16) in the cytosol. Isohexadecanoyl-CDPdiacylglycerolsn-glycerol-3-phosphate 3-phosphatidyltransferase, encoded by 349741_23_peg_16.
- CDP-1,2-diisohexadecanoylglycerol (14-methyl-pentadecanoyl, iso-C16) + L-serine => CMP + H+ + Phosphatidylserine (14-methyl-pentadecanoyl, iso-C16) in the cytosol. Isohexadecanoyl-CDPdiacylglycerol-serine O-phosphatidyltransferase, encoded by 349741_23_peg_1622.
- H+ + Phosphatidylserine (14-methyl-pentadecanoyl, iso-C16) => CO2 + Phosphatidylethanolamine (14-methyl-pentadecanoyl, iso-C16) in the cytosol. Isohexadecanoyl-phosphatidylserine decarboxylase, encoded by 349741_23_peg_1958.
- Glycerol 3-phosphate + H+ + Fa6coa,Iso-C16:0 CoA Isohexadecanoyl-CoA => 1-isohexadecanoyl-sn-glycerol 3-phosphate (14-methyl-pentadecanoyl, iso-C16) + CoA in the cytosol. Isohexadecanoyl-glycerol-3-phosphate O-acyltransferase, encoded by 349741_23_peg_939 and 349741_23_peg_315.
- 1-anteisopentadecanoyl-sn-glycerol 3-phosphate (12-methyl-tetradecanoyl, anteiso-C15) + Fa4coa,Anteiso-C15:0 CoA Anteisopentadecanoyl-CoA => CoA + H+ + 1,2-dianteisopentadecanoyl-sn-glycerol 3-phosphate (12-methyl-tetradecanoyl, anteiso-C15) in the cytosol. Anteisopentadecanoyl-1-acylglycerol-3-phosphate O-acyltransferase, encoded by 349741_23_peg_694.
- CTP + H+ + 1,2-dianteisopentadecanoyl-sn-glycerol 3-phosphate (12-methyl-tetradecanoyl, anteiso-C15) => CDP-1,2-dianteisopentadecanoylglycerol (12-methyl-tetradecanoyl, anteiso-C15) + Diphosphate in the cytosol. Anteisopentadecanoyl-phosphatidate cytidylyltransferase, encoded by 349741_23_peg_1936.
- CDP-1,2-dianteisopentadecanoylglycerol (12-methyl-tetradecanoyl, anteiso-C15) + Glycerol 3-phosphate => CMP + H+ + Phosphatidylglycerophosphate (12-methyl-tetradecanoyl, anteiso-C15) in the cytosol. Anteisopentadecanoyl-CDPdiacylglycerolsn-glycerol-3-phosphate 3-phosphatidyltransferase, encoded by 349741_23_peg_16.
- CDP-1,2-dianteisopentadecanoylglycerol (12-methyl-tetradecanoyl, anteiso-C15) + L-serine => CMP + H+ + Phosphatidylserine (12-methyl-tetradecanoyl, anteiso-C15) in the cytosol. Anteisopentadecanoyl-CDPdiacylglycerol-serine O-phosphatidyltransferase, encoded by 349741_23_peg_1622.
- H+ + Phosphatidylserine (12-methyl-tetradecanoyl, anteiso-C15) => CO2 + Phosphatidylethanolamine (12-methyl-tetradecanoyl, anteiso-C15) in the cytosol. Anteisopentadecanoyl-phosphatidylserine decarboxylase, encoded by 349741_23_peg_1958.
- Fa4coa,Anteiso-C15:0 CoA Anteisopentadecanoyl-CoA + Glycerol 3-phosphate + H+ => 1-anteisopentadecanoyl-sn-glycerol 3-phosphate (12-methyl-tetradecanoyl, anteiso-C15) + CoA in the cytosol. Anteisopentadecanoyl-glycerol-3-phosphate O-acyltransferase, encoded by 349741_23_peg_939 and 349741_23_peg_315.
- 1-anteisoheptadecanoyl-sn-glycerol 3-phosphate (14-methyl-hexadecanoyl, anteiso-C17) + Fa12coa,Anteiso-C17:0 CoA Anteisoheptadecanoyl-CoA => CoA + 1,2-dianteisoheptadecanoyl-sn-glycerol 3-phosphate (14-methyl-hexadecanoyl, anteiso-C17) in the cytosol. Anteisoheptadecanoyl-1-acylglycerol-3-phosphate O-acyltransferase, encoded by 349741_23_peg_694.
- CTP + H+ + 1,2-dianteisoheptadecanoyl-sn-glycerol 3-phosphate (14-methyl-hexadecanoyl, anteiso-C17) => CDP-1,2-dianteisoheptadecanoylglycerol (14-methyl-hexadecanoyl, anteiso-C17) + Diphosphate in the cytosol. Anteisoheptadecanoyl-phosphatidate cytidylyltransferase, encoded by 349741_23_peg_1936.
- CDP-1,2-dianteisoheptadecanoylglycerol (14-methyl-hexadecanoyl, anteiso-C17) + Glycerol 3-phosphate => CMP + H+ + Phosphatidylglycerophosphate (14-methyl-hexadecanoyl, anteiso-C17) in the cytosol. Anteisoheptadecanoyl-CDPdiacylglycerolsn-glycerol-3-phosphate 3-phosphatidyltransferase, encoded by 349741_23_peg_16.
- H2O + Phosphatidylglycerophosphate (14-methyl-hexadecanoyl, anteiso-C17) => Phosphatidylglycerol (14-methyl-hexadecanoyl, anteiso-C17) + phosphate in the cytosol. Anteisoheptadecanoyl-Phosphatidylglycerophosphate phosphohydrolase, no gene assigned.
- CDP-1,2-dianteisoheptadecanoylglycerol (14-methyl-hexadecanoyl, anteiso-C17) + L-serine => CMP + H+ + Phosphatidylserine (14-methyl-hexadecanoyl, anteiso-C17) in the cytosol. Anteisoheptadecanoyl-CDPdiacylglycerol-serine O-phosphatidyltransferase, encoded by 349741_23_peg_1622.
- H+ + Phosphatidylserine (14-methyl-hexadecanoyl, anteiso-C17) => CO2 + Phosphatidylethanolamine (14-methyl-hexadecanoyl, anteiso-C17) in the cytosol. Anteisoheptadecanoyl-phosphatidylserine decarboxylase, encoded by 349741_23_peg_1958.
- Fa12coa,Anteiso-C17:0 CoA Anteisoheptadecanoyl-CoA + Glycerol 3-phosphate => 1-anteisoheptadecanoyl-sn-glycerol 3-phosphate (14-methyl-hexadecanoyl, anteiso-C17) + CoA in the cytosol. Anteisoheptadecanoyl-glycerol-3-phosphate O-acyltransferase, encoded by 349741_23_peg_939 and 349741_23_peg_315.
- Dodecanoyl-ACP (n-C12:0ACP) + Glycerol 3-phosphate => 1-Dodecanoyl-Glycero-3-Phosphate + Acyl carrier protein in the cytosol. Glycerol-3-phosphate acyltransferase (C12:0) (EC 2.3.1.15), encoded by 349741_23_peg_939 and 349741_23_peg_315.
- 1-Dodecanoyl-Glycero-3-Phosphate + Dodecanoyl-ACP (n-C12:0ACP) => Acyl carrier protein + 1,2-didodecanoyl-sn-glycerol 3-phosphate in the cytosol. 1-tetradecanoyl-sn-glycerol 3-phosphate O-acyltransferase (n-C12:0) (EC 2.3.1.51), encoded by 349741_23_peg_694.
- CTP + H+ + 1,2-didodecanoyl-sn-glycerol 3-phosphate => CDP-1,2-didodecanoylglycerol + Diphosphate in the cytosol. CDP-diacylglycerol synthetase (n-C12:0) (EC 2.7.7.41), encoded by 349741_23_peg_1936.
- CDP-1,2-didodecanoylglycerol + Glycerol 3-phosphate => CMP + H+ + Phosphatidylglycerophosphate (didodecanoyl, n-C12:0) in the cytosol. Phosphatidylglycerol synthase (n-C12:0) (EC 2.7.8.5), encoded by 349741_23_peg_16.
- CDP-1,2-didodecanoylglycerol + L-serine => CMP + H+ + Phosphatidylserine (didodecanoyl, n-C12:0) in the cytosol. Phosphatidylserine syntase (n-C12:0) (EC 2.7.8.8), encoded by 349741_23_peg_1622.
- H+ + Phosphatidylserine (didodecanoyl, n-C12:0) => CO2 + Phosphatidylethanolamine (didodecanoyl, n-C12:0) in the cytosol. Phosphatidylserine decarboxylase (n-C12:0) (EC 4.1.1.65), encoded by 349741_23_peg_1958.
- Glycerol 3-phosphate + Myristoyl-ACP (n-C14:0ACP) => 1-tetradecanoyl-sn-glycerol 3-phosphate + Acyl carrier protein in the cytosol. Glycerol-3-phosphate acyltransferase (C14:0) (EC 2.3.1.15), encoded by 349741_23_peg_939 and 349741_23_peg_315.
- 1-tetradecanoyl-sn-glycerol 3-phosphate + Myristoyl-ACP (n-C14:0ACP) => Acyl carrier protein + 1,2-ditetradecanoyl-sn-glycerol 3-phosphate in the cytosol. 1-tetradecanoyl-sn-glycerol 3-phosphate O-acyltransferase (n-C14:0) (EC 2.3.1.51), encoded by 349741_23_peg_694.
- Glycerol 3-phosphate + Myristelaidyl-ACP => 1-Acylglycerol-3P-7-Tetrade + Acyl carrier protein in the cytosol. Glycerol-3-phosphate acyltransferase (C14:1) (EC 2.3.1.15), encoded by 349741_23_peg_939 and 349741_23_peg_315.
- 1-Acylglycerol-3P-7-Tetrade + Myristelaidyl-ACP => Acyl carrier protein + 1,2-ditetradec-7-enoyl-sn-glycerol 3-phosphate in the cytosol. 1-tetradec-7-enoyl-sn-glycerol 3-phosphate O-acyltransferase (n-C14:1) (EC 2.3.1.51), encoded by 349741_23_peg_694.
- CTP + H+ + 1,2-ditetradec-7-enoyl-sn-glycerol 3-phosphate => CDP-1,2-ditetradec-7-enoylglycerol + Diphosphate in the cytosol. CDP-diacylglycerol synthetase (n-C14:1) (EC 2.7.7.41), encoded by 349741_23_peg_1936.
- CDP-1,2-ditetradec-7-enoylglycerol + Glycerol 3-phosphate => CMP + H+ + Phosphatidylglycerophosphate (ditetradec-7-enoyl, n-C14:1) in the cytosol. Phosphatidylglycerol synthase (n-C14:1), encoded by 349741_23_peg_16.
- CDP-1,2-ditetradec-7-enoylglycerol + L-serine => CMP + H+ + Phosphatidylserine (ditetradec-7-enoyl, n-C14:1) in the cytosol. Phosphatidylserine syntase (n-C14:1), encoded by 349741_23_peg_1622.
- H+ + Phosphatidylserine (ditetradec-7-enoyl, n-C14:1) => CO2 + Phosphatidylethanolamine (ditetradec-7-enoyl, n-C14:1) in the cytosol. Phosphatidylserine decarboxylase (n-C14:1), encoded by 349741_23_peg_1958.
- Glycerol 3-phosphate + Palmitoyl-ACP (n-C16:0ACP) => 1-hexadecanoyl-sn-glycerol 3-phosphate + Acyl carrier protein in the cytosol. Glycerol-3-phosphate acyltransferase (C16:0) (EC 2.3.1.15), encoded by 349741_23_peg_939 and 349741_23_peg_315.
- 1-hexadecanoyl-sn-glycerol 3-phosphate + Palmitoyl-ACP (n-C16:0ACP) => Acyl carrier protein + Phosphatidate-Bile-Pc-Pool in the cytosol. 1-hexadecanoyl-sn-glycerol 3-phosphate O-acyltransferase (n-C16:0) (EC 2.3.1.51), encoded by 349741_23_peg_694.
- Glycerol 3-phosphate + Cis-hexadec-9-enoyl-[acyl-carrier protein] (n-C16:1) => 1-(9Z-Hexadecenoyl)-Glycero-3-Phosphate + Acyl carrier protein in the cytosol. Glycerol-3-phosphate acyltransferase (C16:1) (EC 2.3.1.15), encoded by 349741_23_peg_939 and 349741_23_peg_315.
- 1-(9Z-Hexadecenoyl)-Glycero-3-Phosphate + Cis-hexadec-9-enoyl-[acyl-carrier protein] (n-C16:1) => Acyl carrier protein + 1,2-dihexadec-9-enoyl-sn-glycerol 3-phosphate in the cytosol. 1-hexadec-7-enoyl-sn-glycerol 3-phosphate O-acyltransferase (n-C16:1) (EC 2.3.1.51), encoded by 349741_23_peg_694.
- CTP + H+ + 1,2-dihexadec-9-enoyl-sn-glycerol 3-phosphate => CDP-1,2-dihexadec-9-enoylglycerol + Diphosphate in the cytosol. CDP-diacylglycerol synthetase (n-C16:1) (EC 2.7.7.41), encoded by 349741_23_peg_1936.
- CDP-1,2-dihexadec-9-enoylglycerol + Glycerol 3-phosphate => CMP + H+ + Phosphatidylglycerophosphate (dihexadec-9-enoyl, n-C16:1) in the cytosol. Phosphatidylglycerol synthase (n-C16:1) (EC 2.7.8.5), encoded by 349741_23_peg_16.
- CDP-1,2-dihexadec-9-enoylglycerol + L-serine => CMP + H+ + Phosphatidylserine (dihexadec-9-enoyl, n-C16:1) in the cytosol. Phosphatidylserine syntase (n-C16:1) (EC 2.7.8.8), encoded by 349741_23_peg_1622.
- H+ + Phosphatidylserine (dihexadec-9-enoyl, n-C16:1) => CO2 + Phosphatidylethanolamine (dihexadec-9enoyl, n-C16:1) in the cytosol. Phosphatidylserine decarboxylase (n-C16:1) (EC 4.1.1.65), encoded by 349741_23_peg_1958.
- Glycerol 3-phosphate + Octadecanoyl-ACP (n-C18:0ACP) => 1-octadecanoyl-sn-glycerol 3-phosphate + Acyl carrier protein in the cytosol. Glycerol-3-phosphate acyltransferase (C18:0) (EC 2.3.1.15), encoded by 349741_23_peg_939 and 349741_23_peg_315.
- 1-octadecanoyl-sn-glycerol 3-phosphate + Octadecanoyl-ACP (n-C18:0ACP) => Acyl carrier protein + 1,2-dioctadecanoyl-sn-glycerol 3-phosphate in the cytosol. 1-octadecanoyl-sn-glycerol 3-phosphate O-acyltransferase (n-C18:0) (EC 2.3.1.51), encoded by 349741_23_peg_694.
- Glycerol 3-phosphate + Cis-octadec-11-enoyl-[acyl-carrier protein] (n-C18:1) => 1-octadec-11-enoyl-sn-glycerol 3-phosphate + Acyl carrier protein in the cytosol. Glycerol-3-phosphate acyltransferase (C18:1) (EC 2.3.1.15), encoded by 349741_23_peg_939 and 349741_23_peg_315.
- 1-octadec-11-enoyl-sn-glycerol 3-phosphate + Cis-octadec-11-enoyl-[acyl-carrier protein] (n-C18:1) => Acyl carrier protein + 1,2-dioctadec-11-enoyl-sn-glycerol 3-phosphate in the cytosol. 1-octadec-7-enoyl-sn-glycerol 3-phosphate O-acyltransferase (n-C18:1) (EC 2.3.1.51), encoded by 349741_23_peg_694.
- CTP + H+ + 1,2-dioctadec-11-enoyl-sn-glycerol 3-phosphate => CDP-1,2-dioctadec-11-enoylglycerol + Diphosphate in the cytosol. CDP-diacylglycerol synthetase (n-C18:1) (EC 2.7.7.41), encoded by 349741_23_peg_1936.
- CDP-1,2-dioctadec-11-enoylglycerol + Glycerol 3-phosphate => CMP + H+ + Phosphatidylglycerophosphate (dioctadec-11-enoyl, n-C18:1) in the cytosol. Phosphatidylglycerol synthase (n-C18:1) (EC 2.7.8.5), encoded by 349741_23_peg_16.
- CDP-1,2-dioctadec-11-enoylglycerol + L-serine => CMP + H+ + Phosphatidylserine (dioctadec-11-enoyl, n-C18:1) in the cytosol. Phosphatidylserine syntase (n-C18:1) (EC 2.7.8.8), encoded by 349741_23_peg_1622.
- H+ + Phosphatidylserine (dioctadec-11-enoyl, n-C18:1) => CO2 + Phosphatidylethanolamine (dioctadec-11-enoyl, n-C18:1) in the cytosol. Phosphatidylserine decarboxylase (n-C18:1) (EC 4.1.1.65), encoded by 349741_23_peg_1958.
- Glycerol 3-phosphate + NAD+ <=> Dihydroxyacetone phosphate + H+ + NADH in the cytosol. Glycerol-3-Phosphate Dehydrogenase (NAD) (EC 1.1.1.8, 1.1.1.94), encoded by 349741_23_peg_938.

Genes: 349741_23_peg_1783, 349741_23_peg_694, 349741_23_peg_2408, 349741_23_peg_1936, 349741_23_peg_939, 349741_23_peg_315, 349741_23_peg_938, 349741_23_peg_16, 349741_23_peg_1958, 349741_23_peg_1622

Subsystem: Glycerophospholipid metabolism